AGORA2 Clostridium butyricum 60E 3, a genome-scale metabolic model of Clostridium butyricum 60E 3: subsystems with one or two reactions

Steroid metabolism
- Acetyl-CoA + cortisol ⇌ CoA + Hydrocortisone acetate in the cytosol. Acetyl-CoA:cortisol O-acetyltransferase, encoded by epsC.
- 11-deoxycorticosterone ⇌ 20-Hydroxy-3-oxopregn-4-en-21-al in the cytosol. 11-Deoxycorticosterone ketol-isomerase, encoded by WP_002581651.1.

Tropane, piperidine and pyridine alkaloid biosynthesis
- Acetyl-CoA + Pseudotropine ⇌ Acetylpseudotropine + CoA in the cytosol. acetyl-CoA:pseudotropine O-acetyltransferase, encoded by WP_002582659.1 or HMPREF1084_RS17990.
- Acyl coenzyme A + Pseudotropine ⇌ CoA + H+ + O-Acylpseudotropine in the cytosol. acyl-CoA:pseudotropine O-acyltransferase, encoded by WP_002582659.1 or HMPREF1084_RS17990.

Phosphonate and phosphinate metabolism
- (2-Aminoethyl)phosphonate + Pyruvate → L-alanine + Phosphonoacetaldehyde in the cytosol. 2 aminoethylphosphonate pyruvate transaminase (EC 2.6.1.37), encoded by HMPREF1084_RS00270 or HMPREF1084_RS01295 or HMPREF1084_RS01310.

Atrazine degradation
- Biuret + H2O ⇌ Allophanate + Ammonium in the cytosol. biuret amidohydrolase, encoded by HMPREF1084_RS02725 or WP_002581674.1 or def or HMPREF1084_RS12995.
- Biuret + H2O + H+ ⇌ CO2 + Ammonium + Urea in the cytosol. Biuret amidohydrolase, encoded by HMPREF1084_RS12995 or HMPREF1084_RS02725 or def or WP_002581674.1.

C5-branched dibasic acid metabolism
- (3S)-Citryl-CoA ⇌ Acetyl-CoA + H+ + Oxaloacetate in the cytosol. (3S)-citryl-CoA oxaloacetate-lyase (acetyl-CoA-forming), encoded by HMPREF1084_RS01820.

Benzoate degradation
- 4-Carboxy-2-hydroxymuconate semialdehyde + H2O ⇌ 4-Carboxy-2-oxo-4-pentenoate + Formate + H+ in the cytosol. 4-Carboxy-2-hydroxymuconate semialdehyde Hydrolase, encoded by HMPREF1084_RS09840.
- 2-Carboxy-2,5-dihydro-5-oxofuran-2-acetate + H+ → 5-Oxo-4,5-dihydrofuran-2-acetate + CO2 in the cytosol. 4-carboxymuconolactone decarboxylase (EC 4.1.1.44), encoded by HMPREF1084_RS10070.

Toluene degradation
- 4-Methylmuconolactone ⇌ 3-Methylmuconolactone in the cytosol. 4-Carboxymethyl-4-methylbut-2-en-1,4-olide methylmutase, encoded by purE.

Nicotine degradation
- 2,6-Dihydroxypseudooxynicotine + H2O ⇌ 2,6-Dihydroxypyridine + 4-Methylaminobutyrate + H+ in the cytosol. 2,6-dihydroxypseudooxynicotine hydrolase, encoded by HMPREF1084_RS09840.

Heparan sulfate degradation
- H2O + Lactulose → D-Fructose + D-Galactose in the cytosol. B-galactosidase (Lactulose), encoded by 997898.4.256_16.peg or 997898.4.261_12.peg.

tRNA Charging
- L-Glutamyl-tRNA(Glu) + H+ + NADPH → L-Glutamate 1-semialdehyde + NADP+ + tRNA (Glu) in the cytosol. glutamyl-tRNA reductase (EC 1.2.1.70), encoded by WP_002581011.1 or HMPREF1084_RS09740.
- ATP + L-glutamate + tRNA (Glu) → AMP + L-Glutamyl-tRNA(Glu) + Diphosphate in the cytosol. Glutamyl-tRNA synthetase (EC 6.1.1.17), encoded by HMPREF1084_RS02150.

Tetrahydrobiopterin metabolism
- GTP + H2O → 7,8-dihydroneopterin 3-triphosphate(4-) + Formate + H+ in the cytosol. GTP Cyclohydrolase I (EC 3.5.4.16), encoded by 997898.4.805_1.peg.

Xylene degradation
- 2-Hydroxy-6-oxo-7-methylocta-2,4-dienoate + H2O ⇌ H+ + Isobutyrate, 2-Methylpropanoate + 2-Oxopent-4-enoate in the cytosol. 2-Hydroxy-6-oxo-7-methylocta-2,4-dienoate acylhydrolase, encoded by HMPREF1084_RS09840.
- Acetate + H+ + 2-Oxopent-4-enoate ⇌ 2-Hydroxy-6-oxo-hept-2,4-dienoate + H2O in the cytosol. 2-hydroxymuconic semi-aldehyde (m-xylene), encoded by HMPREF1084_RS09840.

Glycosphingolipid metabolism
- gibberellin A1(1-) + H2O → GA2 + D-Galactose in the cytosol. Beta-Galactosidase (EC 3.2.1.23), encoded by HMPREF1084_RS19395 or WP_002582878.1 or HMPREF1084_RS01225 or WP_035778697.1 or HMPREF1084_RS01250 or HMPREF1084_RS12925.

Arachidonic acid metabolism
- 5(S)-HPETE(1-) + 2 Reduced glutathione → 5(S)-HETE + Oxidized glutathione + H2O in the cytosol. Glutathione Peroxidase (EC 1.11.1.9), encoded by FF104_RS21250 or FF104_RS21255.

Bile acid synthesis
- 3a,7a-Dihydroxy-5b-24-oxocholestanoyl-CoA + CoA → chenodeoxycholoyl coenzyme a + Propanoyl-CoA in the cytosol. Propanoyl Coenzyme A C-Acyltransferase cytosolic, encoded by WP_002579649.1 or HMPREF1084_RS10115 or HMPREF1084_RS03070.
- NAD+ + 5beta-cholestane-3alpha,7alpha,26-triol ⇌ H+ + NADH + 3alpha,7alpha-dihydroxy-5beta-cholestan-26-al in the cytosol. Alcohol Dehydrogenase Bile Acid Biosynthesis, encoded by HMPREF1084_RS20415 or HMPREF1084_RS19595.

Biosynthesis of siderophore group nonribosomal peptides
- H2O + Isochorismate → 2,3-Dihydro-2,3-dihydroxybenzoate + Pyruvate in the cytosol. isochorismatase (EC 3.3.2.1), encoded by HMPREF1084_RS03835 or HMPREF1084_RS10915 or HMPREF1084_RS11860.
- Isochorismate → Pyruvate + Salicylic acid, o-Hydroxybenzoic acid in the cytosol. Isochorismate pyruvate-lyase (salicylate-forming) (EC 4.1.99.-), encoded by WP_002580203.1 or HMPREF1084_RS05810.

Taurine and hypotaurine metabolism
- L-cysteate(1-) + H+ → CO2 + Taurine in the cytosol. 3-Sulfoalanine Carboxy-Lyase (EC 4.1.1.15, 4.1.1.29), encoded by HMPREF1084_RS01165 or WP_051070085.1.
- L-arginine + Taurine ⇌ Ornithine + Taurocyamine in the cytosol. L-arginine:taurine amidinotransferase, encoded by WP_002581059.1 or HMPREF1084_RS12565 or HMPREF1084_RS09975 or WP_002581694.1 or HMPREF1084_RS09920 or HMPREF1084_RS13090.

Histone phosphorylation
- Protein serine ⇌ [Protein]-D-serine in the cytosol. [Protein]-L-serine epimerase, encoded by WP_002583054.1 or HMPREF1084_RS20140.
- ATP + Protein histidine → ADP + H+ + Protein N-pros-phosphohistidine in the cytosol. ATP:protein-L-histidine N(pi)-phosphotransferase, encoded by HMPREF1084_RS02825 or WP_002579599.1.

Limonene and pinene degradation
- cis-2-Methyl-5-isopropylhexa-2,5-dienal + H2O + NAD+ ⇌ cis-2-Methyl-5-isopropylhexa-2,5-dienoic acid + 2 H+ + NADH in the cytosol. cis-2-Methyl-5-isopropylhexa-2,5-dienal dehydrogenase, encoded by asd or HMPREF1084_RS07225.
- H2O + NAD+ + trans-2-Methyl-5-isopropylhexa-2,5-dienal ⇌ 2 H+ + NADH + trans-2-Methyl-5-isopropylhexa-2,5-dienoic acid in the cytosol. trans-2-Methyl-5-isopropylhexa-2,5-dienal dehydrogenase, encoded by asd or HMPREF1084_RS07225.

Naphthalene degradation
- 2-Methylnaphthalene + Fumarate → Naphthyl-2-methyl-succinic acid in the cytosol. Spore photoproduct lyase (EC 4.1.99.-), encoded by WP_002580203.1 or HMPREF1084_RS05810.
- Naphthyl-2-methyl-succinic acid + Succinyl-CoA ⇌ Naphthyl-2-methyl-succinyl-CoA + Succinate in the cytosol. Acetyl-CoA:acetoacetyl-CoA transferase, alpha subunit (EC 2.8.3.8) (EC 2.8.3.-), encoded by (HMPREF1084_RS03480 or HMPREF1084_RS08100) and unknown gene.

Oxalate metabolism
- ATP + CoA + H+ + oxalate(2-) ⇌ AMP + oxalyl-CoA + Diphosphate in the cytosol. Oxalate:CoA ligase (AMP-forming) (EC 6.2.1.8), encoded by HMPREF1084_RS09825.

Cyanoamino acid metabolism
- (Z)-Phenylacetaldehyde oxime ⇌ Benzyl cyanide + H2O in the cytosol. (Z)-phenylacetaldehyde-oxime hydro-lyase, encoded by HMPREF1084_RS10170 or WP_002581123.1 or HMPREF1084_RS10285 or WP_002581099.1.

Aminophosphonate metabolism
- H2O + Phosphonoacetaldehyde → Acetaldehyde + phosphate in the cytosol. phosphonoacetaldehyde hydrolase (EC 3.11.1.1), encoded by HMPREF1084_RS00275 or phnX.

Oxidative phosphorylation
- H2O + Diphosphate → H+ + 2 phosphate in the cytosol. Inorganic Diphosphatase (EC 3.6.1.1), encoded by HMPREF1084_RS14475.

Isoquinoline alkaloid biosynthesis
- 1,2-Dehydroreticulinium + NADPH ⇌ NADP+ + (R)-Reticuline in the cytosol. (R)-reticuline:NADP+ oxidoreductase, encoded by FF104_RS04640.

Carbon fixation in photosynthetic organisms
- H2O + Sedoheptulose 1,7-bisphosphate → phosphate + Sedoheptulose 7-phosphate in the cytosol. Sedoheptulose 1,7-bisphosphate 1-phosphohydrolase, encoded by HMPREF1084_RS04060 or HMPREF1084_RS04050 or WP_002579848.1.

ROS detoxification
- 2 H+ + 2 superoxide → Hydrogen peroxide + O2 in the cytosol. Superoxide Dismutase (EC 1.15.1.1), encoded by HMPREF1084_RS13790.
- Hydrogen peroxide + Reduced thioredoxin → 2 H2O + Oxidized thioredoxin in the cytosol. hydrogen peroxide reductase (thioredoxin) (EC 1.11.1.7), encoded by HMPREF1084_RS02255 or HMPREF1084_RS10615 or HMPREF1084_RS07350.

Others
- H2O + Trimetaphosphate ⇌ H+ + triphosphate(5-) in the cytosol. Trimetaphosphate hydrolase, encoded by dut.
- ATP + Dephospho-CoA + H+ ⇌ Adenine + 2-(5-triphosphoribosyl)-3-dephospho-CoA in the cytosol. triphosphoribosyl-dephospho-CoA synthase, encoded by upp or HMPREF1084_RS16105 or HMPREF1084_RS07660.